# Cardiolipin Biosynthesis CL(13:0/i-16:0/21:0/21:0) (SMP0198090)

Organism: Homo sapiens
Category: Metabolic

## Summary
Cardiolipin (CL) is an important component of the inner mitochondrial membrane where it constitutes about 20% of the total lipid composition. It is essential for the optimal function of numerous enzymes that are involved in mitochondrial energy metabolism (Wikipedia). Cardiolipin biosynthesis occurs mainly in the mitochondria, but there also exists an alternative synthesis route for CDP-diacylglycerol that takes place in the endoplasmic reticulum. This second route may supplement this pathway. All membrane-localized enzymes are coloured dark green in the image. First, dihydroxyacetone phosphate (or glycerone phosphate) from glycolysis is used by the cytosolic enzyme glycerol-3-phosphate dehydrogenase [NAD(+)] to synthesize sn-glycerol 3-phosphate. Second, the mitochondrial outer membrane enzyme glycerol-3-phosphate acyltransferase esterifies an acyl-group to the sn-1 position of sn-glycerol 3-phosphate to form 1-acyl-sn-glycerol 3-phosphate (lysophosphatidic acid or LPA). Third, the enzyme 1-acyl-sn-glycerol-3-phosphate acyltransferase converts LPA into phosphatidic acid (PA or 1,2-diacyl-sn-glycerol 3-phosphate) by esterifying an acyl-group to the sn-2 position of the glycerol backbone. PA is then transferred to the inner mitochondrial membrane to continue cardiolipin synthesis. Fourth, magnesium-dependent phosphatidate cytidylyltransferase catalyzes the conversion of PA into CDP-diacylglycerol. Fifth, CDP-diacylglycerol--glycerol-3-phosphate 3-phosphatidyltransferase synthesizes phosphatidylglycerophosphate (PGP). Sixth, phosphatidylglycerophosphatase and protein-tyrosine phosphatase dephosphorylates PGP to form phosphatidylglycerol (PG). Last, cardiolipin synthase catalyzes the synthesis of cardiolipin by transferring a phosphatidyl group from a second CDP-diacylglycerol to PG. It requires a divalent metal cation cofactor.

## References
PMID 16678169, PMID 21173190, PMID 22409430, PMID 18238778, PMID 24549054, PMID 7772607, PMID 14702039, PMID 17974005